One subsystem of AGORA2 Escherichia coli KTE16, a genome-scale metabolic model of Escherichia coli KTE16, version 2.01: 3 reactions and 2 genes.

reaction | equation | compartment | EC | gene rule | PMID
3-Hydroxy-OPC4-CoA :NAD+ Oxidoreductase | 3-Hydroxy-OPC4-CoA + NAD+ <=> 3-Oxo-OPC4-CoA + H+ + NADH | cytosol | - | WCY_RS00030 or WCY_RS08720 | -
3-Hydroxy-OPC6-CoA:NAD+ Oxidoreductase | 3-Hydroxy-OPC6-CoA + NAD+ <=> 3-Oxo-OPC6-CoA + H+ + NADH | cytosol | - | WCY_RS08720 or WCY_RS00030 | -
3-Hydroxy-OPC8-CoA:NAD+ Oxidoreductase | 3-Hydroxy-OPC8-CoA + NAD+ <=> 3-Oxo-OPC8-CoA + H+ + NADH | cytosol | - | WCY_RS00030 or WCY_RS08720 | -

Subsystem: Fatty acid biosynthesis